One subsystem of KBase model GCF_000317575.1, a genome-scale metabolic model of Stanieria cyanosphaera PCC 7437: 3 reactions and 1 gene.
The model file names no subsystems; reactions are grouped by the subsystem or pathway that their identifiers have in BiGG, VMH, KEGG or MetaCyc, so a group may be only a fragment of its pathway.

1. Geranylgeranyl-diphosphate:geranylgeranyl-diphosphate geranylgeranyltransferase, EC 2.5.1.32, 2.5.1.99
   2 Geranylgeranyl diphosphate → PPi + H+ + Prephytoene diphosphate  (cytosol)
   Genes: STA7437_RS16155

2. prephytoene diphosphate:geranylgeranyl-diphosphate geranylgeranyltransferase, EC 2.5.1.32
   Prephytoene diphosphate → PPi + H+ + 15-cis-Phytoene  (cytosol)
   Genes: STA7437_RS16155

3. prephytoene diphosphate:geranylgeranyl-diphosphate geranylgeranyltransferase, EC 2.5.1.32
   Prephytoene diphosphate → PPi + H+ + Phytoene  (cytosol)
   Genes: STA7437_RS16155

Subsystem: Carotenoid biosynthesis